KBase model GCF_000400955.1: D-Arginine and D-ornithine metabolism
Organism: Spiroplasma syrphidicola EA-1
3 reactions.
The model file names no subsystems; reactions are grouped by the subsystem or pathway that their identifiers have in BiGG, VMH, KEGG or MetaCyc, so a group may be only a fragment of its pathway.

1. D-threo-2,4-diaminopentanoate:NAD+ oxidoreductase (deaminating) (rxn02930_c0), EC 1.4.1.12
   NADH + NH3 + H+ + 2-Amino-4-oxopentanoate -> H2O + NAD + 2,4-Diaminopentanoate  (cytosol)
   KEGG R04200

2. D-Ornithine 4,5-aminomutase (rxn01780_c0), EC 5.4.3.5
   2,4-Diaminopentanoate -> D-Ornithine  (cytosol)
   KEGG R02461

3. ornithine racemase (rxn00472_c0), EC 5.1.1.10, 5.1.1.12, 5.1.1.9
   D-Ornithine -> Ornithine  (cytosol)
   KEGG R00672